Nucleotide interconversion in Escherichia coli APEC O1
Subsystem of AGORA2 Escherichia coli APEC O1, a genome-scale metabolic model of Escherichia coli APEC O1, version 2.01. It holds 86 reactions and 77 genes.

1. 2,3-Cyclic UMP 3-nucleotidohydrolase (23PDE2), EC 3.1.4.16
   2,3-cyclic UMP(1-) + H2O => 3-UMP(2-) + H+  (cytosol)
   Genes: APECO1_RS24510

2. 2,3-Cyclic CMP 3-nucleotidohydrolase (23PDE4), EC 3.1.4.16
   2,3-Cyclic CMP + H2O => 3-cmp + H+  (cytosol)
   Genes: APECO1_RS24510

3. 2,3-Cyclic AMP 3-nucleotidohydrolase (23PDE7), EC 3.1.4.16
   2,3-Cyclic AMP + H2O => 3-AMP(2-) + H+  (cytosol)
   Genes: APECO1_RS24510

4. 2,3-Cyclic GMP 3-nucleotidohydrolase (23PDE9), EC 3.1.4.16
   2,3-Cyclic GMP + H2O => 3-GMP + H+  (cytosol)
   Genes: APECO1_RS24510

5. Adenylate Kinase (ADK1), EC 2.7.4.3
   AMP + ATP <=> 2 ADP  (cytosol)
   Genes: 405955.13.479_17.peg

6. Adentylate Kinase (GTP) (ADK3), EC 2.7.4.10, 2.7.4.4
   AMP + GTP <=> ADP + GDP  (cytosol)
   Genes: 405955.13.479_17.peg

7. Adenylate Cyclase (ADNCYC), EC 4.6.1.1
   ATP => 3,5-cyclic AMP(1-) + Diphosphate  (cytosol)
   Genes: (APECO1_RS29995 or APECO1_RS21660 or APECO1_RS17775 or WP_000281691.1) or (APECO1_RS29995 or APECO1_RS21660 or WP_000281691.1 or APECO1_RS17775)

8. 3, 5-Cyclic-Nucleotide Phosphodiesterase (PDE1), EC 3.1.4.17, 3.1.4.53
   3,5-cyclic AMP(1-) + H2O => AMP + H+  (cytosol)
   Genes: APECO1_RS17650

9. ADPribose Diphosphatase (ADPRDP), EC 3.6.1.13
   ADPribose + H2O => AMP + 2 H+ + alpha-D-Ribose 5-phosphate  (cytosol)
   Genes: WP_000917117.1 or APECO1_RS17660

10. AMP nucleosidase (AMPN), EC 3.2.2.4
   AMP + H2O => Adenine + alpha-D-Ribose 5-phosphate  (cytosol)
   Genes: WP_001060233.1 or APECO1_RS10905

11. adenine deaminase (ADD), EC 3.5.4.2
   Adenine + H2O + H+ => Hypoxanthine + Ammonium  (cytosol)
   Genes: APECO1_RS20980 or WP_001065732.1

12. hypoxanthine dehydrogenase (HXAND), EC 1.17.1.4
   H2O + Hypoxanthine + NAD+ => H+ + NADH + Xanthine  (cytosol)
   Genes: APECO1_RS16285 or APECO1_RS16290 or APECO1_RS16295

13. Purine-Nucleoside Phosphorylase (Xanthosine) (PUNP7), EC 2.4.2.-, 2.4.2.1
   phosphate + xanthosine <=> alpha-D-Ribose 1-phosphate + Xanthine  (cytosol)
   Genes: APECO1_RS25565 or APECO1_RS13555 or (WP_000224879.1 or WP_000283878.1)

14. Purine-Nucleoside Phosphorylase (Adenosine) (PUNP1), EC 2.4.2.1
   Adenosine + phosphate <=> Adenine + alpha-D-Ribose 1-phosphate  (cytosol)
   Genes: APECO1_RS25565 or APECO1_RS13555 or (WP_000283878.1 or WP_000224879.1)

15. Ap4A hydrolase (AP4AH), EC 3.6.1.41
   P(1),P(4)-bis(5-adenosyl) tetraphosphate(4-) + H2O => 2 ADP + 2 H+  (cytosol)
   Genes: APECO1_RS00285

16. 3, 5-Bisphosphate Nucleotidase (BPNT), EC 3.1.3.7, 3.1.3.97
   H2O + adenosine 3,5-bismonophosphate(4-) => AMP + phosphate  (cytosol)
   Genes: APECO1_RS24515

17. 3,5-Cyclic-nucleotide 5-nucleotidohydrolase (CNNH)
   3,5-Cyclic nucleotide + H2O <=> Nucleoside 5-phosphate  (cytosol)
   Genes: APECO1_RS17650

18. ATPcytidine 5-Phosphotransferase (CYTDK1), EC 2.7.1.213, 2.7.1.48
   ATP + Cytidine => ADP + CMP + H+  (cytosol)
   Genes: APECO1_RS11465 or WP_001295424.1 or (APECO1_RS15895 or WP_000808350.1)

19. cytidine kinase (GTP) (CYTDK2), EC 2.7.1.213, 2.7.1.48
   Cytidine + GTP => CMP + GDP + H+  (cytosol)
   Genes: APECO1_RS11465 or WP_001295424.1 or (WP_000808350.1 or APECO1_RS15895)

20. Cytidylate Kinase (CMP) (CYTK1), EC 2.7.4.14, 2.7.4.25
   ATP + CMP <=> ADP + CDP  (cytosol)
   Genes: APECO1_RS04660 or WP_000125016.1

21. adenylate kinase (CTP) (ADK5)
   AMP + CTP <=> ADP + CDP  (cytosol)
   Genes: 405955.13.479_17.peg

22. Nucleoside-Diphosphate Kinase (ATP:CDP) (NDPK3), EC 2.7.4.6
   ATP + CDP <=> ADP + CTP  (cytosol)
   Genes: APECO1_RS14290 or WP_000963841.1

23. dCTP deaminase (DCTPD2), EC 3.5.4.13
   CTP + H2O + H+ => Ammonium + UTP  (cytosol)
   Genes: WP_001234777.1 or APECO1_RS11460

24. CTP Synthase (NH3) (CTPS1), EC 6.3.4.2
   ATP + Ammonium + UTP => ADP + CTP + 2 H+ + phosphate  (cytosol)
   Genes: APECO1_RS15775 or (WP_000207671.1 or APECO1_RS18310)

25. ribonucleoside-triphosphate reductase (CTP) (RNTR3), EC 1.17.4.2
   CTP + Reduced thioredoxin => dCTP + H2O + Oxidized thioredoxin  (cytosol)
   Genes: APECO1_RS24615

26. adenylate kinase (dCTP) (ADK8)
   AMP + dCTP <=> ADP + dCDP  (cytosol)
   Genes: 405955.13.479_17.peg

27. Cytidylate Kinase (dCMP) (CYTK2), EC 2.7.4.13, 2.7.4.14, 2.7.4.25
   ATP + dCMP <=> ADP + dCDP  (cytosol)
   Genes: WP_000125016.1 or APECO1_RS04660

28. Nucleoside-Diphosphate Kinase (ATP:dCDP) (NDPK7), EC 2.7.4.6
   ATP + dCDP <=> ADP + dCTP  (cytosol)
   Genes: APECO1_RS14290 or WP_000963841.1

29. dCTP deaminase (DCTPD), EC 3.5.4.13
   dCTP + H2O + H+ => dUTP + Ammonium  (cytosol)
   Genes: APECO1_RS11460 or WP_001234777.1

30. adenylate kinase (dUTP) (ADK11)
   AMP + dUTP <=> ADP + dUDP  (cytosol)
   Genes: 405955.13.479_17.peg

31. Nucleoside-Diphosphate Kinase (ATP:dUDP) (NDPK6), EC 2.7.4.6
   ATP + dUDP <=> ADP + dUTP  (cytosol)
   Genes: APECO1_RS14290 or WP_000963841.1

32. ATP:dUMP Phosphotransferase (URIDK3), EC 3.2.1.18
   ATP + dUMP <=> ADP + dUDP  (cytosol)
   Genes: APECO1_RS23450 or WP_001295237.1 or APECO1_RS20835

33. UTPcytidine 5-phosphotransferase (CYTDK4), EC 2.7.1.48
   Cytidine + UTP => CMP + H+ + UDP  (cytosol)
   Genes: APECO1_RS11465 or WP_001295424.1 or (WP_000808350.1 or APECO1_RS15895)

34. Nucleoside-Diphosphate Kinase (ATP:UDP) (NDPK2), EC 2.7.4.6
   ATP + UDP <=> ADP + UTP  (cytosol)
   Genes: 405955.13.2803_16.peg

35. ribonucleoside-triphosphate reductase (UTP) (RNTR4), EC 1.17.4.2
   Reduced thioredoxin + UTP => dUTP + H2O + Oxidized thioredoxin  (cytosol)
   Genes: APECO1_RS24615

36. Uridine triphosphate:AMP phosphotransferase (UTPATPT), EC 2.7.4.10
   AMP + UTP <=> ADP + UDP  (cytosol)
   Genes: 405955.13.479_17.peg

37. Ribonucleoside-Diphosphate Reductase (CDP) (RNDR3), EC 1.17.4.1
   CDP + Reduced thioredoxin => dCDP + H2O + Oxidized thioredoxin  (cytosol)
   Genes: APECO1_RS12470 or (APECO1_RS15235 and APECO1_RS15230 and APECO1_RS15240) or APECO1_RS12465

38. Deoxyguanylate Kinase (dGMP:ATP) (DGK1), EC 2.7.4.12, 2.7.4.13, 2.7.4.8
   ATP + dGMP <=> ADP + dGDP  (cytosol)
   Genes: (APECO1_RS23450 or WP_001295237.1 or APECO1_RS20835) or (APECO1_RS20835 or APECO1_RS23450 or WP_001295237.1)

39. adenylate kinase (dGTP) (ADK9)
   AMP + dGTP <=> ADP + dGDP  (cytosol)
   Genes: 405955.13.479_17.peg

40. Nucleoside-Diphosphate Kinase (ATP:dGDP) (NDPK5), EC 2.7.4.6
   ATP + dGDP <=> ADP + dGTP  (cytosol)
   Genes: APECO1_RS14290 or WP_000963841.1

41. Nucleoside triphosphate tripolyhydrolase (NTPTP1), EC 3.1.5.1
   dGTP + H2O => Deoxyguanosine + triphosphate(5-)  (cytosol)
   Genes: WP_000057086.1

42. adenylate kinase (Inorganic triphosphate) (ADK2), EC 2.7.4.3
   AMP + triphosphate(5-) <=> ADP + Diphosphate  (cytosol)
   Genes: APECO1_RS02410 or WP_001331495.1

43. Deoxyuridine Kinase (ATP:Deoxyuridine) (DURIK1), EC 2.7.1.145, 2.7.1.21
   ATP + Deoxyuridine => ADP + dUMP + H+  (cytosol)
   Genes: (APECO1_RS06555 or WP_000068076.1) or WP_001173653.1

44. Thymidylate Synthase (TMDS), EC 2.1.1.45
   dUMP + 5,10-Methylenetetrahydrofolate => 7,8-Dihydrofolate + dTMP  (cytosol)
   Genes: 405955.13.3167_20.peg

45. DTMP Kinase (DTMPK), EC 2.7.4.12, 2.7.4.13, 2.7.4.9
   ATP + dTMP => ADP + dTDP  (cytosol)
   Genes: WP_001257012.1 or APECO1_RS05540

46. adenylate kinase (dTTP) (ADK10)
   AMP + dTTP <=> ADP + dTDP  (cytosol)
   Genes: 405955.13.479_17.peg

47. Nucleoside-Diphosphate Kinase (ATP:dTDP) (NDPK4), EC 2.7.4.6
   ATP + dTDP <=> ADP + dTTP  (cytosol)
   Genes: APECO1_RS14290 or WP_000963841.1

48. Deoxyuridine Phosphorylase (DURIPP), EC 2.4.2.1, 2.4.2.2, 2.4.2.3, 2.4.2.4
   Deoxyuridine + phosphate <=> 2-Deoxy-D-ribose 1-phosphate + uracil  (cytosol)
   Genes: APECO1_RS25565 or (WP_000224879.1 or WP_000283878.1)

49. guanosine-5-triphosphate,3-diphosphate diphosphatase (GTPDPDP), EC 3.6.1.40
   Guanosine 3-diphosphate 5-triphosphate + H2O => H+ + phosphate + Guanosine 3,5-bis(diphosphate)  (cytosol)
   Genes: WP_001314257.1 or APECO1_RS21515

50. guanosine-3,5-bis(diphosphate) 3-diphosphatase (PPGPPDP), EC 3.1.7.2
   H2O + Guanosine 3,5-bis(diphosphate) => GDP + Diphosphate  (cytosol)
   Genes: APECO1_RS20845 or APECO1_RS15795

51. Inosine hydrolase (INSH), EC 3.2.2.8
   H2O + Inosine => Hypoxanthine + D-ribose  (cytosol)
   Genes: APECO1_RS00150 or APECO1_RS12090

52. Nucleoside-Diphosphate Kinase (ATP:GDP) (NDPK1), EC 2.7.4.6
   ATP + GDP <=> ADP + GTP  (cytosol)
   Genes: APECO1_RS14290 or WP_000963841.1

53. Nucleoside-Diphosphate Kinase (ATP:DIDP) (NDPK10), EC 2.7.4.6
   ATP + dIDP <=> ADP + dITP(4-)  (cytosol)
   Genes: WP_000963841.1

54. ATP:nucleoside-phosphate phosphotransferase (NPPH)
   ATP + Nucleoside phosphate <=> ADP + Nucleoside diphosphate  (cytosol)
   Genes: APECO1_RS20835 or APECO1_RS23450 or WP_001295237.1

55. 5-Nucleotidase (dAMP) (NTD6), EC 3.1.3.5, 3.1.3.89
   dAMP(2-) + H2O => 2-deoxyadenosine + phosphate  (cytosol)
   Genes: APECO1_RS22475 or APECO1_RS22480 or APECO1_RS02440 or APECO1_RS22490

56. Deoxyadenosine Deaminase (DADA), EC 3.5.4.4
   2-deoxyadenosine + H2O + H+ => Deoxyinosine + Ammonium  (cytosol)
   Genes: WP_000567511.1 or APECO1_RS08710

57. 5-Nucleotidase (AMP) (NTD7), EC 3.1.3.5
   AMP + H2O => Adenosine + phosphate  (cytosol)
   Genes: APECO1_RS22475 or APECO1_RS22480 or APECO1_RS02440 or APECO1_RS22490

58. Adenosine Kinase (ADNK1), EC 2.7.1.20, 2.7.1.74
   Adenosine + ATP => ADP + AMP + H+  (cytosol)
   Genes: WP_001269535.1 or APECO1_RS00550

59. 5-Nucleotidase (dGMP) (NTD8), EC 3.1.3.5, 3.1.3.89
   dGMP + H2O => Deoxyguanosine + phosphate  (cytosol)
   Genes: APECO1_RS02440 or APECO1_RS22480 or APECO1_RS22490 or APECO1_RS22475

60. 3, 5-Cyclic-Nucleotide Phosphodiesterase (PDE4), EC 3.1.4.17, 3.1.4.35
   3,5-cyclic GMP(1-) + H2O => GMP + H+  (cytosol)
   Genes: APECO1_RS17650

61. Guanylate Kinase (GMP:ATP) (GK1), EC 2.7.4.8
   ATP + GMP <=> ADP + GDP  (cytosol)
   Genes: (WP_001295237.1 or APECO1_RS23450 or APECO1_RS20835) or (WP_001295237.1 or APECO1_RS23450 or APECO1_RS20835)

62. guanylate kinase (GMPdATP) (GK2), EC 2.7.4.8
   dATP + GMP <=> dADP + GDP  (cytosol)
   Genes: APECO1_RS20835 or WP_001295237.1 or APECO1_RS23450

63. adenylate kinase (dATP) (ADK7)
   AMP + dATP <=> ADP + dADP  (cytosol)
   Genes: 405955.13.479_17.peg

64. Nucleoside-Diphosphate Kinase (ATP:dADP) (NDPK8), EC 2.7.4.6
   ATP + dADP <=> ADP + dATP  (cytosol)
   Genes: APECO1_RS14290 or WP_000963841.1

65. ATP:AMP Phosphotransferase Ec:2.7.4.11 (r0345)
   ATP + dAMP(2-) <=> ADP + dADP  (cytosol)
   Genes: APECO1_RS02410 or WP_001331495.1

66. GMP Reductase (GMPR), EC 1.7.1.7
   GMP + 2 H+ + NADPH => IMP + NADP+ + Ammonium  (cytosol)
   Genes: 405955.13.112.peg

67. Adenylosuccinate Synthase (ADSS), EC 6.3.4.4
   L-aspartate + GTP + IMP => N6-(1,2-Dicarboxyethyl)-AMP + GDP + 2 H+ + phosphate  (cytosol)
   Genes: 405955.13.4755.peg

68. IMP Dehydrogenase (IMPD), EC 1.1.1.205
   H2O + IMP + NAD+ => H+ + NADH + Xanthosine 5-phosphate  (cytosol)
   Genes: 405955.13.2789_19.peg

69. GMP Synthase (GMPS2), EC 6.3.5.2
   ATP + L-glutamine + H2O + Xanthosine 5-phosphate => AMP + L-glutamate + GMP + 2 H+ + Diphosphate  (cytosol)
   Genes: 405955.13.2790_17.peg

70. 5-Nucleotidase (GMP) (NTD9), EC 3.1.3.5
   GMP + H2O => Guanosine + phosphate  (cytosol)
   Genes: APECO1_RS22490 or APECO1_RS02440 or APECO1_RS22480 or APECO1_RS22475

71. Guanosine ribohydrolase (GNNUC), EC 3.2.2.1
   Guanosine + H2O => Guanine + D-ribose  (cytosol)
   Genes: APECO1_RS12090 or APECO1_RS00150

72. guanosine kinase (GSNK), EC 2.7.1.73
   ATP + Guanosine => ADP + GMP + H+  (cytosol)
   Genes: APECO1_RS02425

73. Guanosine Aminohydrolase (r1384), EC 3.5.4.15
   Guanosine + H2O + H+ <=> Ammonium + xanthosine  (cytosol)
   Genes: APECO1_RS11265

74. Xanthosine hydrolase (XTSNH), EC 3.2.2.8
   H2O + xanthosine => D-ribose + Xanthine  (cytosol)
   Genes: APECO1_RS12090 or APECO1_RS00150

75. 5-Nucleotidase (XMP) (NTD10), EC 3.1.3.5
   H2O + Xanthosine 5-phosphate => phosphate + xanthosine  (cytosol)
   Genes: APECO1_RS22475 or APECO1_RS02440 or APECO1_RS22480 or APECO1_RS22490

76. Ribonucleoside-Diphosphate Reductase (ADP) (RNDR1), EC 1.17.4.1
   ADP + Reduced thioredoxin => dADP + H2O + Oxidized thioredoxin  (cytosol)
   Genes: APECO1_RS12470 or (APECO1_RS15230 and APECO1_RS15240 and APECO1_RS15235) or APECO1_RS12465

77. Ribonucleoside-Diphosphate Reductase (GDP) (RNDR2), EC 1.17.4.1
   GDP + Reduced thioredoxin => dGDP + H2O + Oxidized thioredoxin  (cytosol)
   Genes: APECO1_RS12470 or (APECO1_RS15235 and APECO1_RS15230 and APECO1_RS15240) or APECO1_RS12465

78. Ribonucleoside-Diphosphate Reductase (UDP) (RNDR4), EC 1.17.4.1
   Reduced thioredoxin + UDP => dUDP + H2O + Oxidized thioredoxin  (cytosol)
   Genes: APECO1_RS12470 or (APECO1_RS15235 and APECO1_RS15230 and APECO1_RS15240) or APECO1_RS12465

79. ribonucleoside-triphosphate reductase (ATP) (RNTR1), EC 1.17.4.2
   ATP + Reduced thioredoxin => dATP + H2O + Oxidized thioredoxin  (cytosol)
   Genes: APECO1_RS24615

80. ribonucleoside-triphosphate reductase (GTP) (RNTR2), EC 1.17.4.2
   GTP + Reduced thioredoxin => dGTP + H2O + Oxidized thioredoxin  (cytosol)
   Genes: APECO1_RS24615

81. Sulfate Adenylyltransferase (SADT), EC 2.7.7.4
   ATP + H+ + sulfate => 5-adenylyl sulfate(2-) + Diphosphate  (cytosol)
   Genes: 405955.13.3065_9.peg or 405955.13.3066_10.peg

82. Adenylyl-Sulfate Kinase (ADSK), EC 2.7.1.25
   5-adenylyl sulfate(2-) + ATP => ADP + H+ + Phosphoadenosine phosphosulfate  (cytosol)
   Genes: 405955.13.3064.peg

83. Thymidine Kinase (ATP:Thymidine) (TMDK1), EC 2.7.1.145, 2.7.1.21
   ATP + Thymidine => ADP + dTMP + H+  (cytosol)
   Genes: (WP_000068076.1 or APECO1_RS06555) or WP_001173653.1

84. UMP Kinase (UMPK), EC 2.7.4.14, 2.7.4.22, 2.7.4.4
   ATP + UMP <=> ADP + UDP  (cytosol)
   Genes: (WP_001331495.1 or APECO1_RS02410) or (APECO1_RS20835 or WP_001295237.1 or APECO1_RS23450)

85. ITPcytidine 5-phosphotransferase (CYTDK3), EC 2.7.4.14
   Cytidine + ITP(3-) => CMP + H+ + IDP(3-)  (cytosol)
   Genes: (APECO1_RS04660 or WP_000125016.1) or (WP_000808350.1 or APECO1_RS15895)

86. Nucleoside-Diphosphate Kinase (ATP:IDP) (NDPK9), EC 2.7.4.6
   ATP + IDP(3-) <=> ADP + ITP(3-)  (cytosol)
   Genes: APECO1_RS14290 or WP_000963841.1

Genes: APECO1_RS24510, APECO1_RS20980, WP_001065732.1, 405955.13.479_17.peg, APECO1_RS02410, WP_001331495.1, APECO1_RS29995, APECO1_RS21660, APECO1_RS17775, WP_000281691.1, WP_001269535.1, APECO1_RS00550, WP_000917117.1, APECO1_RS17660, 405955.13.3064.peg, 405955.13.4755.peg, WP_001060233.1, APECO1_RS10905, APECO1_RS00285, APECO1_RS24515, APECO1_RS17650, APECO1_RS15775, WP_000207671.1, APECO1_RS18310, APECO1_RS11465, WP_001295424.1, APECO1_RS15895, WP_000808350.1, APECO1_RS04660, WP_000125016.1, WP_000567511.1, APECO1_RS08710, APECO1_RS11460, WP_001234777.1, APECO1_RS23450, WP_001295237.1, APECO1_RS20835, WP_001257012.1, APECO1_RS05540, APECO1_RS06555, WP_000068076.1, WP_001173653.1, APECO1_RS25565, WP_000224879.1, WP_000283878.1, 405955.13.112.peg, 405955.13.2790_17.peg, APECO1_RS12090, APECO1_RS00150, APECO1_RS02425, WP_001314257.1, APECO1_RS21515, APECO1_RS16285, APECO1_RS16290, APECO1_RS16295, 405955.13.2789_19.peg, APECO1_RS14290, WP_000963841.1, 405955.13.2803_16.peg, APECO1_RS22475, APECO1_RS02440, APECO1_RS22480, APECO1_RS22490, WP_000057086.1, APECO1_RS20845, APECO1_RS15795, APECO1_RS13555, APECO1_RS12470, APECO1_RS15230, APECO1_RS15240, APECO1_RS15235, APECO1_RS12465, APECO1_RS24615, 405955.13.3065_9.peg, 405955.13.3066_10.peg, 405955.13.3167_20.peg, APECO1_RS11265